One subsystem of cv_C_griseus (natJimenez/eukaryo_methods), a genome-scale metabolic model of an organism or community that the file does not name: 19 reactions and 23 genes.
The model file names no subsystems; reactions are grouped by the subsystem or pathway that their identifiers have in BiGG, VMH, KEGG or MetaCyc, so a group may be only a fragment of its pathway.

reaction | equation | compartment | EC | gene rule | PMID
Aminoacetone:oxygen oxidoreductase(deaminating)(flavin-containing) | Aminoacetone + H2O + O2 -> Hydrogen peroxide + Methylglyoxal + Ammonium | cytosol | 1.4.3.21, 1.4.3.4, 1.4.3.6 | EGV97091_1 or EGW08065_1 or EGW08067_1 | -
Choline dehydrogenase | Choline + Nicotinamide adenine dinucleotide -> Betaine aldehyde + H+ + Nicotinamide adenine dinucleotide - reduced | cytosol | 1.1.1.1 | - | -
Betaine-aldehyde dehydrogenase | Betaine aldehyde + H2O + Nicotinamide adenine dinucleotide -> Glycine betaine + 2 H+ + Nicotinamide adenine dinucleotide - reduced | cytosol | 1.2.1.8 | EGV92911_1 or EGV92923_1 or EGW04004_1 | -
Betaine-aldehyde dehydrogenase | Betaine aldehyde + H2O + Nicotinamide adenine dinucleotide phosphate -> Glycine betaine + 2 H+ + Nicotinamide adenine dinucleotide phosphate - reduced | cytosol | 1.2.1.8 | EGW04004_1 | -
Threonine synthase | H2O + O-Phospho-L-homoserine -> Phosphate + L-Threonine | cytosol | 4.2.3.1 | EGW03661_1 or EGW14196_1 | -
Threonine aldolase | L-Threonine -> Acetaldehyde + Glycine | cytosol | 4.1.2.48, 4.1.2.5 | EGV97886_1 | -
Glycine hydroxymethyltransferase, reversible | L-Serine + 5,6,7,8-Tetrahydrofolate <-> Glycine + H2O + 5,10-Methylenetetrahydrofolate | cytosol | 2.1.2.1 | EGW01279_1 | -
Glycine C-acetyltransferase | Acetyl-CoA + Glycine <-> L-2-Amino-3-oxobutanoate + Coenzyme A | cytosol | 2.3.1.29, 2.3.1.37 | - | -
Serine-glyoxilate aminotransferase | Glyoxylate + L-Serine <-> Glycine + Hydroxypyruvate | cytosol | 2.6.1.45 | - | -
Hydroxypyruvate reductase (NADH) | H+ + Hydroxypyruvate + Nicotinamide adenine dinucleotide - reduced -> (R)-Glycerate + Nicotinamide adenine dinucleotide | cytosol | 1.1.1.26, 1.1.1.29, 1.1.1.81 | EGV92189_1 or EGV98958_1 or EGW00382_1 or EGW00567_1 | -
Glycerate kinase | ATP + (R)-Glycerate -> 3-Phospho-D-glycerate + ADP + H+ | cytosol | 2.7.1.31 | EGW05667_1 | -
Phosphoglycerate dehydrogenase | 3-Phospho-D-glycerate + Nicotinamide adenine dinucleotide -> 3-Phosphohydroxypyruvate + H+ + Nicotinamide adenine dinucleotide - reduced | cytosol | 1.1.1.95 | EGV98958_1 or EGW00407_1 or EGW09215_1 | -
Phosphoserine transaminase | 3-Phosphohydroxypyruvate + L-Glutamate -> 2-Oxoglutarate + O-Phospho-L-serine | cytosol | 2.6.1.52 | EGW07213_1 | -
Phosphoserine phosphatase (L-serine) | H2O + O-Phospho-L-serine -> Phosphate + L-Serine | cytosol | 3.1.3.3 | EGW12701_1 | -
Cystathionine beta synthase | L-Homocysteine + L-Serine -> L-Cystathionine + H2O | cytosol | 4.2.1.22 | EGW02920_1 | -
Cystathionine g lyase | L-Cystathionine + H2O -> 2-Oxobutanoate + L-Cysteine + Ammonium | cytosol | 4.4.1.1 | EGW06584_1 | -
L-serine deaminase | L-Serine -> Ammonium + Pyruvate | cytosol | 4.3.1.15, 4.3.1.17, 4.3.1.19 | EGW13850_1 or EGW13851_1 | -
Hydroxypyruvate reductase (NADPH) | H+ + Hydroxypyruvate + Nicotinamide adenine dinucleotide phosphate - reduced -> (R)-Glycerate + Nicotinamide adenine dinucleotide phosphate | cytosol | 1.1.1.79, 1.1.1.81 | EGV92189_1 | -
L-threonine deaminase | L-Threonine -> 2-Oxobutanoate + Ammonium | cytosol | 4.3.1.19 | EGW13850_1 or EGW13851_1 | -

Genes: EGV97091_1, EGW08065_1, EGW08067_1, EGV92911_1, EGV92923_1, EGW04004_1, EGW06584_1, EGW02920_1, EGW01279_1, EGW05667_1, EGV92189_1, EGV98958_1, EGW00382_1, EGW00567_1, EGW00407_1, EGW09215_1, EGW07213_1, EGW12701_1, EGW13850_1, EGW13851_1, EGV97886_1, EGW03661_1, EGW14196_1

Subsystem: Glycine, serine and threonine metabolism